One subsystem of Escherichia_41 (cgj-tang/MAMBO_MCMC_run), a genome-scale metabolic model of an organism or community that the file does not name: 3 reactions and 4 genes.
The model file names no subsystems; reactions are grouped by the subsystem or pathway that their identifiers have in BiGG, VMH, KEGG or MetaCyc, so a group may be only a fragment of its pathway.

reaction | equation | compartment | EC | gene rule | PMID
1,4-dihydroxy-2-naphthoate octaprenyltransferase | H+ + 1-4-Dihydroxy-2-naphthoate + Farnesylfarnesylgeraniol → CO2 + PPi + 2-Demethylmenaquinol 8 | cytosol_0 | 2.5.1.74 | kb|g.2945.peg.4259 | -
GTP 7,8-8,9-dihydrolase | H2O + GTP → Formate + H+ + 7,8-Dihydroneopterin 3'-triphosphate | cytosol_0 | 3.5.4.16 | (kb|g.2945.peg.3525) or (kb|g.2945.peg.3841) | -
ATP:2,3-dihydroxybenzoate adenylyltransferase | ATP + H+ + 2,3-Dihydroxybenzoate ⇌ PPi + (2,3-Dihydroxybenzoyl)adenylate | cytosol_0 | 2.7.7.58 | kb|g.2945.peg.2028 | -

Subsystem: superpathway of chorismate metabolism